# Biosynthesis of cofactors - Geobacter benzoatilyticus (part 2 of 2)
KEGG pathway gbz01240
Organism: Geobacter benzoatilyticus (Prokaryotes > Bacteria > Thermodesulfobacteriota > Geobacter)
Projected from a reference pathway through KEGG orthologs, so not all of it need apply to this organism.

[Riboflavin biosynthesis, plants and bacteria, GTP => riboflavin/FMN/FAD (module M00125, partly present)]
7) 6,7-Dimethyl-8-(D-ribityl)lumazine => Riboflavin. 2 6,7-Dimethyl-8-(D-ribityl)lumazine <=> Riboflavin + 5-Amino-6-(1-D-ribitylamino)uracil (R00066, EC 2.5.1.9). Catalysed by riboflavin synthase: JZM60_13280.
8) Riboflavin => FMN. ATP + Riboflavin <=> ADP + FMN (R00549, EC 2.7.1.26). Catalysed by riboflavin kinase / FMN adenylyltransferase: JZM60_12250.
9) FMN => FAD. ATP + FMN <=> Diphosphate + FAD (R00161, EC 2.7.7.2). Catalysed by riboflavin kinase / FMN adenylyltransferase: JZM60_12250.

[Heme biosynthesis, bacteria, glutamyl-tRNA => coproporphyrin III => heme (module M00926, partly present)]
1) L-Glutamyl-tRNA(Glu) => (S)-4-Amino-5-oxopentanoate. Reaction R04109 (JZM60_04060), as in step 1 of module M00846.
2) (S)-4-Amino-5-oxopentanoate => 5-Aminolevulinate. Reaction R02272 (hemL), as in step 2 of module M00846.
3) 5-Aminolevulinate => Porphobilinogen. Reaction R00036 (hemB), as in step 3 of module M00846.
4) Porphobilinogen => Hydroxymethylbilane. Reaction R00084 (hemC), as in step 4 of module M00846.
5) Hydroxymethylbilane => Uroporphyrinogen III. Reaction R03165 (cobA), as in step 5 of module M00846.
6) Uroporphyrinogen III => Coproporphyrinogen III. Reaction R03197 (JZM60_05550), as in step 7 of module M00121.
7) Coproporphyrinogen III => Coproporphyrin III. Coproporphyrinogen III + 3 Oxygen <=> Coproporphyrin III + 3 Hydrogen peroxide (R04178, EC 1.3.3.15). Catalysed by protoporphyrinogen/coproporphyrinogen III oxidase: hemG.
8) Coproporphyrin III => Fe-coproporphyrin III. Fe-coproporphyrin III + 2 H+ <=> Coproporphyrin III + Fe2+ (R11329, EC 4.99.1.9). Catalysed by protoporphyrin/coproporphyrin ferrochelatase: hemH.
9) Fe-coproporphyrin III => Heme. Reaction R11522. No gene is listed for this step.

[Cobalamin biosynthesis, aerobic, uroporphyrinogen III => precorrin 2 => cobyrinate a,c-diamide (module M00925, partly present)]
1) Uroporphyrinogen III => Precorrin 2. Reaction R03194 (cobA), as in step 6 of module M00846.
2) Precorrin 2 => Precorrin 3A. S-Adenosyl-L-methionine + Precorrin 2 <=> S-Adenosyl-L-homocysteine + Precorrin 3A + H+ (R03948, EC 2.1.1.130). Catalysed by precorrin-2/cobalt-factor-2 C20-methyltransferase: cobI.
3) Precorrin 3A => Precorrin 3B. Reaction R05217. No gene is listed for this step.
4) Precorrin 3B => Precorrin 4. Reaction R05180. No gene is listed for this step.
5) Precorrin 4 => Precorrin 5. S-Adenosyl-L-methionine + Precorrin 4 <=> S-Adenosyl-L-homocysteine + Precorrin 5 (R05181, EC 2.1.1.133). Catalysed by precorrin-4/cobalt-precorrin-4 C11-methyltransferase: cobM.
6) Precorrin 5 => Precorrin 6X. Reaction R05219. No gene is listed for this step.
7) Precorrin 6X => Precorrin 6Y. Reaction R05150. No gene is listed for this step.
8) Precorrin 6Y => Precorrin 8X. 2 S-Adenosyl-L-methionine + Precorrin 6Y <=> 2 S-Adenosyl-L-homocysteine + Precorrin 8X + CO2 (R05149, EC 2.1.1.132). Catalysed by precorrin-6B C5,15-methyltransferase / cobalt-precorrin-6B C5,C15-methyltransferase: cbiE.
9) Precorrin 8X <=> Hydrogenobyrinate (R05177, EC 5.4.99.61). Catalysed by precorrin-8X/cobalt-precorrin-8 methylmutase: JZM60_08045.
10) Hydrogenobyrinate => Hydrogenobyrinate a,c diamide. Hydrogenobyrinate + 2 L-Glutamine + 2 ATP + 2 H2O <=> Hydrogenobyrinate a,c diamide + 2 Orthophosphate + 2 L-Glutamate + 2 ADP (R05224, EC 6.3.5.9). Catalysed by cobyrinic acid a,c-diamide synthase: JZM60_08010.
11) Hydrogenobyrinate a,c diamide => Cob(II)yrinate a,c diamide. Hydrogenobyrinate a,c diamide + Cobalt ion + ATP + H2O <=> Cob(II)yrinate a,c diamide + Orthophosphate + ADP + H+ (R05227, EC 6.6.1.2). Catalysed by cobaltochelatase CobS: JZM60_15235.

[De novo pyrimidine biosynthesis, glutamine (+ PRPP) => UMP (module M00051, partly present)]
1) L-Glutamine => Carbamoyl phosphate. 2 ATP + L-Glutamine + HCO3- + H2O <=> 2 ADP + Orthophosphate + L-Glutamate + Carbamoyl phosphate (R00575, EC 6.3.5.5). Catalysed by carbamoyl-phosphate synthase large subunit: carB (JZM60_08945), carB (JZM60_14660); carbamoyl-phosphate synthase small subunit: carA (JZM60_14675).
2) Carbamoyl phosphate => N-Carbamoyl-L-aspartate. Carbamoyl phosphate + L-Aspartate <=> Orthophosphate + N-Carbamoyl-L-aspartate (R01397, EC 2.1.3.2). Catalysed by aspartate carbamoyltransferase catalytic subunit: JZM60_14685.
3) N-Carbamoyl-L-aspartate => (S)-Dihydroorotate. (S)-Dihydroorotate + H2O <=> N-Carbamoyl-L-aspartate (R01993, EC 3.5.2.3). Catalysed by dihydroorotase: JZM60_14680.
4) (S)-Dihydroorotate => Orotate. (S)-Dihydroorotate + NAD+ <=> Orotate + H+ + NADH (R01869, EC 1.3.1.14). Catalysed by dihydroorotate dehydrogenase electron transfer subunit: JZM60_14045; dihydroorotate dehydrogenase (NAD+) catalytic subunit: JZM60_14040.
5) Orotate + 5-Phospho-alpha-D-ribose 1-diphosphate => Orotidine 5'-phosphate. Orotidine 5'-phosphate + Diphosphate <=> Orotate + 5-Phospho-alpha-D-ribose 1-diphosphate (R01870, EC 2.4.2.10). Catalysed by orotate phosphoribosyltransferase: pyrE (JZM60_13600).
6) Orotidine 5'-phosphate => UMP. Orotidine 5'-phosphate <=> UMP + CO2 (R00965, EC 4.1.1.23). Catalysed by orotidine-5'-phosphate decarboxylase: pyrF (JZM60_12030).

[Thiamine biosynthesis, prokaryotes, AIR (+ DXP/tyrosine) => TMP/TPP (module M00127, partly present)]
1) Sulfur-carrier protein => Adenylyl-[sulfur-carrier protein]. Reaction R07459. No gene is listed for this step.
2) Adenylyl-[sulfur-carrier protein] => Thiocarboxy-[sulfur-carrier protein]. Reaction R07461. No gene is listed for this step.
3) New starting compound: L-Tyrosine => Iminoglycine. Reaction R10246. No gene is listed for this step.
4) 1-Deoxy-D-xylulose 5-phosphate + Iminoglycine + Thiocarboxy-[sulfur-carrier protein] => 2-[(2R,5Z)-2-Carboxy-4-methylthiazol-5(2H)-ylidene]ethyl phosphate. 1-Deoxy-D-xylulose 5-phosphate + Iminoglycine + Thiocarboxy-[sulfur-carrier protein] <=> 2-[(2R,5Z)-2-Carboxy-4-methylthiazol-5(2H)-ylidene]ethyl phosphate + Sulfur-carrier protein + 2 H2O (R10247, EC 2.8.1.10). Catalysed by thiazole synthase: JZM60_02640.
5) 2-[(2R,5Z)-2-Carboxy-4-methylthiazol-5(2H)-ylidene]ethyl phosphate => 2-(2-Carboxy-4-methylthiazol-5-yl)ethyl phosphate. Reaction R09977. No gene is listed for this step.
6) New starting compound: Aminoimidazole ribotide => 4-Amino-2-methyl-5-(phosphooxymethyl)pyrimidine. Aminoimidazole ribotide + S-Adenosyl-L-methionine <=> 4-Amino-2-methyl-5-(phosphooxymethyl)pyrimidine + 5'-Deoxyadenosine + L-Methionine + Formate + CO (R03472, EC 4.1.99.17). Catalysed by phosphomethylpyrimidine synthase: thiC (JZM60_02425).
7) 4-Amino-2-methyl-5-(phosphooxymethyl)pyrimidine => 4-Amino-5-hydroxymethyl-2-methylpyrimidine diphosphate. ATP + 4-Amino-2-methyl-5-(phosphooxymethyl)pyrimidine <=> ADP + 4-Amino-5-hydroxymethyl-2-methylpyrimidine diphosphate (R04509, EC 2.7.4.7). Catalysed by hydroxymethylpyrimidine kinase / phosphomethylpyrimidine kinase / thiamine-phosphate diphosphorylase: thiD (JZM60_02420).
8) 4-Amino-5-hydroxymethyl-2-methylpyrimidine diphosphate + 2-(2-Carboxy-4-methylthiazol-5-yl)ethyl phosphate => Thiamin monophosphate. 4-Amino-5-hydroxymethyl-2-methylpyrimidine diphosphate + 2-(2-Carboxy-4-methylthiazol-5-yl)ethyl phosphate <=> Thiamin monophosphate + Diphosphate + CO2 (R10712, EC 2.5.1.3). Catalysed by thiamine-phosphate pyrophosphorylase: thiE (JZM60_02645); hydroxymethylpyrimidine kinase / phosphomethylpyrimidine kinase / thiamine-phosphate diphosphorylase: thiD.
9) Thiamin monophosphate => Thiamin diphosphate. ATP + Thiamin monophosphate <=> ADP + Thiamin diphosphate (R00617, EC 2.7.4.16). Catalysed by thiamine-monophosphate kinase: thiL (JZM60_03960).

[Pantothenate biosynthesis, valine/L-aspartate => pantothenate (module M00119, partly present)]
1) L-Valine <=> 3-Methyl-2-oxobutanoic acid. L-Valine + 2-Oxoglutarate <=> 3-Methyl-2-oxobutanoic acid + L-Glutamate (R01214, EC 2.6.1.42). Catalysed by branched-chain amino acid aminotransferase: JZM60_02140.
2) 3-Methyl-2-oxobutanoic acid => 2-Dehydropantoate. 5,10-Methylenetetrahydrofolate + 3-Methyl-2-oxobutanoic acid + H2O <=> Tetrahydrofolate + 2-Dehydropantoate (R01226, EC 2.1.2.11). Catalysed by 3-methyl-2-oxobutanoate hydroxymethyltransferase: panB (JZM60_13365).
3) 2-Dehydropantoate => (R)-Pantoate. (R)-Pantoate + NADP+ <=> 2-Dehydropantoate + NADPH + H+ (R02472, EC 1.1.1.169). Catalysed by 2-dehydropantoate 2-reductase: JZM60_13850.
4) New starting compound: L-Aspartate => beta-Alanine. Reaction R00489. No gene is listed for this step.
5) (R)-Pantoate + beta-Alanine => Pantothenate. ATP + (R)-Pantoate + beta-Alanine <=> AMP + Diphosphate + Pantothenate (R02473, EC 6.3.2.1). Catalysed by pantoate--beta-alanine ligase: JZM60_13370.

[C1-unit interconversion, prokaryotes (module M00140, partly present)]
1) Tetrahydrofolate => 5,10-Methylenetetrahydrofolate. 5,10-Methylenetetrahydrofolate + Glycine + H2O <=> Tetrahydrofolate + L-Serine (R00945, EC 2.1.2.1). Catalysed by glycine hydroxymethyltransferase: JZM60_13680.
2) 5,10-Methylenetetrahydrofolate <=> 5,10-Methenyltetrahydrofolate. 5,10-Methylenetetrahydrofolate + NADP+ <=> 5,10-Methenyltetrahydrofolate + NADPH (R01220, EC 1.5.1.5). Catalysed by methylenetetrahydrofolate dehydrogenase (NADP+) / methenyltetrahydrofolate cyclohydrolase: JZM60_07055.
3) 5,10-Methenyltetrahydrofolate <=> 10-Formyltetrahydrofolate. 5,10-Methenyltetrahydrofolate + H2O <=> 10-Formyltetrahydrofolate + H+ (R01655, EC 3.5.4.9). Catalysed by methylenetetrahydrofolate dehydrogenase (NADP+) / methenyltetrahydrofolate cyclohydrolase: JZM60_07055.
4) 10-Formyltetrahydrofolate => Tetrahydrofolate. Reaction R00943. No gene is listed for this step.

[Further reactions]
* Demethylmenaquinol => Menaquinol. Demethylmenaquinol + S-Adenosyl-L-methionine <=> Menaquinol + S-Adenosyl-L-homocysteine (R09736, EC 2.1.1.163). Catalysed by demethylmenaquinone methyltransferase / 2-methoxy-6-polyprenyl-1,4-benzoquinol methylase: ubiE (JZM60_16485).
* 4-Hydroxybenzoate + all-trans-Polyprenyl diphosphate => 4-Hydroxy-3-polyprenylbenzoate. all-trans-Polyprenyl diphosphate + 4-Hydroxybenzoate <=> 4-Hydroxy-3-polyprenylbenzoate + Diphosphate (R05000, EC 2.5.1.39). Catalysed by 4-hydroxybenzoate polyprenyltransferase: JZM60_06550.
* 4-Hydroxy-3-polyprenylbenzoate => 2-Polyprenylphenol. 2-Polyprenylphenol + CO2 <=> 4-Hydroxy-3-polyprenylbenzoate (R04985, EC 4.1.1.98). Catalysed by 4-hydroxy-3-polyprenylbenzoate decarboxylase: JZM60_06540, JZM60_10975; flavin prenyltransferase: JZM60_06555.
* 2-Methoxy-6-all-trans-polyprenyl-1,4-benzoquinol => 5-Methoxy-2-methyl-3-(all-trans-polyprenyl)benzene-1,4-diol. S-Adenosyl-L-methionine + 2-Methoxy-6-all-trans-polyprenyl-1,4-benzoquinol <=> S-Adenosyl-L-homocysteine + 5-Methoxy-2-methyl-3-(all-trans-polyprenyl)benzene-1,4-diol (R09737, EC 2.1.1.201). Catalysed by demethylmenaquinone methyltransferase / 2-methoxy-6-polyprenyl-1,4-benzoquinol methylase: ubiE.
* L-Formylkynurenine => L-Kynurenine. L-Formylkynurenine + H2O <=> Formate + L-Kynurenine (R01959, EC 3.5.1.9). Catalysed by arylformamidase: JZM60_06035.
* D-Fructose 6-phosphate => D-Mannose 6-phosphate. D-Mannose 6-phosphate <=> D-Fructose 6-phosphate (R00772, EC 5.3.1.8). Catalysed by mannose-6-phosphate isomerase: JZM60_10365.
* 6-(Hydroxymethyl)-7,8-dihydropterin => Dihydropteroate. 6-(Hydroxymethyl)-7,8-dihydropterin + 4-Aminobenzoate <=> Dihydropteroate + H2O (R03066, EC 2.5.1.15). Catalysed by dihydropteroate synthase: folP (JZM60_14310).
* 6-Hydroxymethyl-7,8-dihydropterin diphosphate => Dihydropteroate. 6-Hydroxymethyl-7,8-dihydropterin diphosphate + 4-Aminobenzoate <=> Diphosphate + Dihydropteroate (R03067, EC 2.5.1.15). Catalysed by dihydropteroate synthase: folP.
* Dihydropteroate => Dihydrofolate. ATP + Dihydropteroate + L-Glutamate <=> ADP + Orthophosphate + Dihydrofolate (R02237, EC 6.3.2.12, 6.3.2.17). Catalysed by dihydrofolate synthase / folylpolyglutamate synthase: JZM60_10345.
* Dihydrofolate <=> Tetrahydrofolate. Tetrahydrofolate + NAD+ <=> Dihydrofolate + NADH + H+ (R00936, EC 1.5.1.3). Catalysed by dihydrofolate reductase: JZM60_02710.
* Dihydrofolate <=> Tetrahydrofolate. Tetrahydrofolate + NADP+ <=> Dihydrofolate + NADPH + H+ (R00939, EC 1.5.1.3). Catalysed by dihydrofolate reductase: JZM60_02710.
* D-Glucose 1-phosphate => UDP-glucose. UTP + D-Glucose 1-phosphate <=> Diphosphate + UDP-glucose (R00289, EC 2.7.7.9). Catalysed by UTP--glucose-1-phosphate uridylyltransferase: galU (JZM60_16520).
* UDP-glucose => UDP-glucuronate. UDP-glucose + H2O + 2 NAD+ <=> UDP-glucuronate + 2 NADH + 2 H+ (R00286, EC 1.1.1.22). Catalysed by UDPglucose 6-dehydrogenase: JZM60_13165.
* O-Phospho-4-hydroxy-L-threonine => 2-Amino-3-oxo-4-phosphonooxybutyrate. O-Phospho-4-hydroxy-L-threonine + NAD+ <=> 2-Amino-3-oxo-4-phosphonooxybutyrate + NADH + H+ (R05681, EC 1.1.1.262). Catalysed by 4-hydroxythreonine-4-phosphate dehydrogenase: pdxA (JZM60_06330).
* 2-Amino-3-oxo-4-phosphonooxybutyrate => 3-Amino-2-oxopropyl phosphate. 2-Amino-3-oxo-4-phosphonooxybutyrate <=> 3-Amino-2-oxopropyl phosphate + CO2 (R07406, EC 1.1.1.262). Catalysed by 4-hydroxythreonine-4-phosphate dehydrogenase: pdxA.
* 3-Amino-2-oxopropyl phosphate => Pyridoxine phosphate. 3-Amino-2-oxopropyl phosphate + 1-Deoxy-D-xylulose 5-phosphate <=> Pyridoxine phosphate + Orthophosphate + 2 H2O (R05838, EC 2.6.99.2). Catalysed by pyridoxine 5-phosphate synthase: JZM60_14290.
* GTP => (8S)-3',8-Cyclo-7,8-dihydroguanosine 5'-triphosphate. GTP + S-Adenosyl-L-methionine + Reduced acceptor <=> (8S)-3',8-Cyclo-7,8-dihydroguanosine 5'-triphosphate + 5'-Deoxyadenosine + L-Methionine + Acceptor (R09394, EC 4.1.99.22). Catalysed by GTP 3',8-cyclase: moaA (JZM60_00170), moaA (JZM60_07345).
* (8S)-3',8-Cyclo-7,8-dihydroguanosine 5'-triphosphate => Precursor Z. (8S)-3',8-Cyclo-7,8-dihydroguanosine 5'-triphosphate + H2O <=> Precursor Z + Diphosphate (R11372, EC 4.6.1.17). Catalysed by cyclic pyranopterin monophosphate synthase: moaC (JZM60_00215).
* Adenylated molybdopterin => Molybdoenzyme molybdenum cofactor. Adenylated molybdopterin + Molybdate <=> Molybdoenzyme molybdenum cofactor + AMP + H2O (R09735, EC 2.10.1.1). Catalysed by molybdopterin molybdotransferase: JZM60_00210.
* 8-Amino-7-(carboxyamino)nonanoate => Dethiobiotin. 8-Amino-7-(carboxyamino)nonanoate + ATP <=> Dethiobiotin + ADP + Orthophosphate (R12934, EC 6.3.3.3). Catalysed by dethiobiotin synthetase: bioD.
* Fe-coproporphyrin III => Heme. Fe-coproporphyrin III + 2 S-Adenosyl-L-methionine <=> Heme + 2 CO2 + 2 5'-Deoxyadenosine + 2 L-Methionine (R12002, EC 1.3.98.6). Catalysed by AdoMet-dependent heme synthase: JZM60_05545.
* Chorismate => 4-Amino-4-deoxychorismate. Chorismate + L-Glutamine <=> 4-Amino-4-deoxychorismate + L-Glutamate (R01716, EC 2.6.1.85). Catalysed by para-aminobenzoate synthetase / 4-amino-4-deoxychorismate lyase: pabB (JZM60_03135).
* 4-Amino-4-deoxychorismate => 4-Aminobenzoate. 4-Amino-4-deoxychorismate <=> 4-Aminobenzoate + Pyruvate (R05553, EC 4.1.3.38). Catalysed by para-aminobenzoate synthetase / 4-amino-4-deoxychorismate lyase: pabB.
* Phylloquinone => Phylloquinol. Phylloquinone + NADH + H+ <=> Phylloquinol + NAD+ (R03816, EC 1.6.5.2). Catalysed by NAD(P)H dehydrogenase (quinone): wrbA (JZM60_01750), JZM60_10540.
* Heme => Heme O. Heme + H2O + trans,trans-Farnesyl diphosphate <=> Heme O + Diphosphate (R07411, EC 2.5.1.141). Catalysed by heme o synthase: JZM60_07085.
* GTP => 7,8-Dihydroneopterin 3'-triphosphate. GTP + H2O <=> 7,8-Dihydroneopterin 3'-triphosphate + Formate (R00424, EC 3.5.4.16). Catalysed by GTP cyclohydrolase IB: JZM60_03350.
* 7,8-Dihydroneopterin 3'-triphosphate => 6-Pyruvoyltetrahydropterin. 7,8-Dihydroneopterin 3'-triphosphate <=> 6-Pyruvoyltetrahydropterin + Triphosphate (R04286, EC 4.2.3.12). Catalysed by 6-pyruvoyltetrahydropterin/6-carboxytetrahydropterin synthase: queD (JZM60_13435).
* 4-Methyl-5-(2-phosphooxyethyl)thiazole + 4-Amino-5-hydroxymethyl-2-methylpyrimidine diphosphate => Thiamin monophosphate. 4-Amino-5-hydroxymethyl-2-methylpyrimidine diphosphate + 4-Methyl-5-(2-phosphooxyethyl)thiazole <=> Diphosphate + Thiamin monophosphate (R03223, EC 2.5.1.3). Catalysed by thiamine-phosphate pyrophosphorylase: thiE; hydroxymethylpyrimidine kinase / phosphomethylpyrimidine kinase / thiamine-phosphate diphosphorylase: thiD.
* Menaquinone => Menaquinol. Menaquinone + H+ + NADH <=> Menaquinol + NAD+ (R02964, EC 1.6.5.2). Catalysed by NAD(P)H dehydrogenase (quinone): wrbA, JZM60_10540.
* NAD+ => NADP+. ATP + NAD+ <=> ADP + NADP+ (R00104, EC 2.7.1.23). Catalysed by NAD+ kinase: JZM60_10705.
* 6-Hydroxymethyl-7,8-dihydropterin diphosphate => N-[(7,8-Dihydropterin-6-yl)methyl]-4-(beta-D-ribofuranosyl)aniline 5'-phosphate. 6-Hydroxymethyl-7,8-dihydropterin diphosphate + 4-(beta-D-Ribofuranosyl)aniline 5'-phosphate <=> N-[(7,8-Dihydropterin-6-yl)methyl]-4-(beta-D-ribofuranosyl)aniline 5'-phosphate + Diphosphate (R10339, EC 2.5.1.105). Catalysed by 7,8-dihydropterin-6-yl-methyl-4-(beta-D-ribofuranosyl)aminobenzene 5'-phosphate synthase: JZM60_03555.
* Dihydrofolate <=> Folate. Dihydrofolate + NAD+ <=> Folate + NADH + H+ (R02235, EC 1.5.1.3). Catalysed by dihydrofolate reductase: JZM60_02710.
* Folate => Tetrahydrofolate. Tetrahydrofolate + 2 NAD+ <=> Folate + 2 NADH + 2 H+ (R00937, EC 1.5.1.3). Catalysed by dihydrofolate reductase: JZM60_02710.
* Tetrahydrofolate <=> THF-L-glutamate. ATP + Tetrahydrofolate + L-Glutamate <=> ADP + Orthophosphate + THF-L-glutamate (R00942, EC 6.3.2.17). Catalysed by dihydrofolate synthase / folylpolyglutamate synthase: JZM60_10345.
* Folate => Tetrahydrofolate. Tetrahydrofolate + 2 NADP+ <=> Folate + 2 NADPH + 2 H+ (R00940, EC 1.5.1.3). Catalysed by dihydrofolate reductase: JZM60_02710.
* Dihydrofolate <=> Folate. Dihydrofolate + NADP+ <=> Folate + NADPH + H+ (R02236, EC 1.5.1.3). Catalysed by dihydrofolate reductase: JZM60_02710.
* UDP-glucuronate <=> UDP-D-galacturonate (R01385, EC 5.1.3.6). Catalysed by UDP-glucuronate 4-epimerase: JZM60_15800.
* 4-Amino-5-hydroxymethyl-2-methylpyrimidine => 4-Amino-2-methyl-5-(phosphooxymethyl)pyrimidine. ATP + 4-Amino-5-hydroxymethyl-2-methylpyrimidine <=> ADP + 4-Amino-2-methyl-5-(phosphooxymethyl)pyrimidine (R03471, EC 2.7.1.49). Catalysed by hydroxymethylpyrimidine kinase / phosphomethylpyrimidine kinase / thiamine-phosphate diphosphorylase: thiD.
* Enzyme N6-(dihydrolipoyl)lysine <=> Enzyme N6-(lipoyl)lysine. Enzyme N6-(dihydrolipoyl)lysine + NAD+ <=> Enzyme N6-(lipoyl)lysine + NADH + H+ (R07618, EC 1.8.1.4). Catalysed by dihydrolipoyl dehydrogenase: lpdA (JZM60_09655), lpdA (JZM60_10445).
* L-Methionine => S-Adenosyl-L-methionine. Orthophosphate + Diphosphate + S-Adenosyl-L-methionine <=> ATP + L-Methionine + H2O (R00177, EC 2.5.1.6). Catalysed by S-adenosylmethionine synthetase: JZM60_01005, JZM60_11740.
* Nicotinamide => Nicotinate. Nicotinamide + H2O <=> Nicotinate + Ammonia (R01268, EC 3.5.1.19). Catalysed by nicotinamidase/pyrazinamidase: JZM60_16000.
* Nicotinate => Nicotinate D-ribonucleotide. Nicotinate D-ribonucleotide + Diphosphate + ADP + Orthophosphate <=> Nicotinate + 5-Phospho-alpha-D-ribose 1-diphosphate + ATP + H2O + H+ (R01724, EC 6.3.4.21). Catalysed by nicotinate phosphoribosyltransferase: JZM60_15995.
* Cob(I)alamin => Cobamide coenzyme. ATP + Cob(I)alamin <=> Triphosphate + Cobamide coenzyme (R01492, EC 2.5.1.17). Catalysed by cob(I)alamin adenosyltransferase: cobO.
* L-Cysteine => [Enzyme]-S-sulfanylcysteine. [Enzyme]-cysteine + L-Cysteine <=> [Enzyme]-S-sulfanylcysteine + L-Alanine (R07460, EC 2.8.1.7). Catalysed by cysteine desulfurase: JZM60_00590, nifS (JZM60_10970), JZM60_15370, nifS (JZM60_15430).
* 7,8-Dihydrobiopterin => Tetrahydrobiopterin. Tetrahydrobiopterin + NADP+ <=> 7,8-Dihydrobiopterin + NADPH + H+ (R11765, EC 1.5.1.3). Catalysed by dihydrofolate reductase: JZM60_02710.
* THF-polyglutamate <=> THF-polyglutamate. ATP + THF-polyglutamate(n) + L-Glutamate <=> ADP + Orthophosphate + THF-polyglutamate(n+1) (R04241, EC 6.3.2.17). Catalysed by dihydrofolate synthase / folylpolyglutamate synthase: JZM60_10345.

[Other genes on the map]
* folK (JZM60_08125): 2-amino-4-hydroxy-6-hydroxymethyldihydropteridine diphosphokinase [K00950; EC 2.7.6.3]

[Modules complete in this genome]
* Adenine ribonucleotide biosynthesis, IMP => ADP,ATP (M00049)
* Pyrimidine ribonucleotide biosynthesis, UMP => UDP/UTP,CDP/CTP (M00052)
* NAD biosynthesis, aspartate => quinolinate => NAD (M00115)
* Coenzyme A biosynthesis, pantothenate => CoA (M00120)
* Cobalamin biosynthesis, cobyrinate a,c-diamide => cobalamin (M00122)
* Biotin biosynthesis, pimeloyl-ACP/CoA => biotin (M00123)
* Pimeloyl-ACP biosynthesis, BioC-BioH pathway, malonyl-ACP => pimeloyl-ACP (M00572)
* Siroheme biosynthesis, glutamyl-tRNA => siroheme (M00846)
* Lipoic acid biosynthesis, plants and bacteria, octanoyl-ACP => dihydrolipoyl-E2/H (M00881)
* Menaquinone biosynthesis, futalosine pathway (M00930)
